Cardiolipin Biosynthesis CL(18:1(9Z)/18:0/22:5(7Z,10Z,13Z,16Z,19Z)/22:6(4Z,7Z,10Z,13Z,16Z,19Z)) (SMP0652695)

Organism: Rattus norvegicus
Category: Metabolite Pathway / Metabolic

Summary
Cardiolipin (CL) is an important component of the inner mitochondrial membrane where it constitutes about 20% of the total lipid composition. It is essential for the optimal function of numerous enzymes that are involved in mitochondrial energy metabolism (Wikipedia). Cardiolipin biosynthesis occurs mainly in the mitochondria, but there also exists an alternative synthesis route for CDP-diacylglycerol that takes place in the endoplasmic reticulum. This second route may supplement this pathway. All membrane-localized enzymes are coloured dark green in the image. First, dihydroxyacetone phosphate (or glycerone phosphate) from glycolysis is used by the cytosolic enzyme glycerol-3-phosphate dehydrogenase [NAD(+)] to synthesize sn-glycerol 3-phosphate. Second, the mitochondrial outer membrane enzyme glycerol-3-phosphate acyltransferase esterifies an acyl-group to the sn-1 position of sn-glycerol 3-phosphate to form 1-acyl-sn-glycerol 3-phosphate (lysophosphatidic acid or LPA). Third, the enzyme 1-acyl-sn-glycerol-3-phosphate acyltransferase converts LPA into phosphatidic acid (PA or 1,2-diacyl-sn-glycerol 3-phosphate) by esterifying an acyl-group to the sn-2 position of the glycerol backbone. PA is then transferred to the inner mitochondrial membrane to continue cardiolipin synthesis. Fourth, magnesium-dependent phosphatidate cytidylyltransferase catalyzes the conversion of PA into CDP-diacylglycerol. Fifth, CDP-diacylglycerol--glycerol-3-phosphate 3-phosphatidyltransferase synthesizes phosphatidylglycerophosphate (PGP). Sixth, phosphatidylglycerophosphatase and protein-tyrosine phosphatase dephosphorylates PGP to form phosphatidylglycerol (PG). Last, cardiolipin synthase catalyzes the synthesis of cardiolipin by transferring a phosphatidyl group from a second CDP-diacylglycerol to PG. It requires a divalent metal cation cofactor.

References
PMID 15057822, PMID 22673903, PMID 15489334, PMID 15632090